Pathway: Hepatitis B - Canis lupus dingo (dingo)
KEGG pathway clud05161
Organism: Canis lupus dingo (dingo) (Eukaryotes > Animals > Mammals > Carnivora)
Derived from the reference map by orthology, which does not show that the pathway is active here.
Class: Human Diseases > Infectious disease: viral

## Interactions and regulation (reference wiring, genes placed by orthology)
TGFB1/TGFB2/TGFB3 activates the complex of TGFBR1 + TGFBR2.
TGFBR1 activates SMAD3 by phosphorylation.
SMAD3 changes state to SMAD3.
SMAD3 induces expression of CDKN1A.
MAPK10/MAPK9/MAPK8 activates SMAD3 by phosphorylation.
SMAD3 induces expression of MYC.
EGR2/EGR3 induces expression of FASLG.
EGR2/EGR3 binds CREBBP/EP300.
NFKB1 inhibits NFKB1/RELA.
NFKB1/RELA induces expression of MMP9 and BCL2.
NFKB1/RELA dissociates from NFKBIA.
FASLG activates FAS.
FAS activates FADD.
FADD activates the complex of CASP8 + CASP10.
The complex of CASP8 + CASP10 activates BID/112667429 [BID] and CASP3.
PIK3CD group (PIK3CD, PIK3CB, PIK3CA, PIK3R3, PIK3R1, PIK3R2) indirectly activates AKT2/AKT3/AKT1 by phosphorylation.
AKT2/AKT3/AKT1 activates CHUK/IKBKB/IKBKG by phosphorylation.
AKT2/AKT3/AKT1 inhibits BAD by phosphorylation.
CHUK/IKBKB/IKBKG activates NFKBIA.
112671425 [CASP12] activates CASP3.
TP53 induces expression of BAX, FAS and CDKN1A.
CDKN1A inhibits the complex of CCNE1/CCNE2 + CDK2 and the complex of CDK2 + CCNA2/CCNA1.
The complex of CCNE1/CCNE2 + CDK2 activates RB1.
RB1 dissociates from E2F1/E2F2/E2F3.
BCL2 inhibits BAX.
APAF1 activates CASP9.
APAF1 binds 112653556 [CYC]/112670591 [CYC]/112678206 [CYC].
CASP9 activates CASP3.
ATP6AP1 binds PRKCA/PRKCB/PRKCG.
CCNE1/CCNE2 dissociates from RB1.
JAK1 group (JAK1, JAK2, JAK3, TYK2) activates STAT1 group (STAT1, STAT2, STAT4, STAT6, 112655519 [STAT5A], 112655520 [STAT5B]) and STAT3 by phosphorylation.
MAPK10/MAPK9/MAPK8 activates JUN and SMAD4.
NFATC1 group (NFATC1, NFATC2, NFATC3, NFATC4) induces expression of TNF.
Calcium cation activates PTK2B.
PTK2B activates SRC.
SRC activates GRB2.
GRB2 activates SOS2/SOS1.
SOS2/SOS1 activates HRAS/KRAS/NRAS.
HRAS/KRAS/NRAS activates ARAF/BRAF/RAF1 and MAP3K1.
ARAF/BRAF/RAF1 activates MAP2K1/MAP2K2 by phosphorylation.
MAP2K1/MAP2K2 activates MAPK3/MAPK1/112669083 [ERK] by phosphorylation.
MAPK3/MAPK1/112669083 [ERK] indirectly activates CREB1 group (CREB1, CREB3L4, CREB3, CREB3L1, CREB3L3, CREB3L2, ATF2, ATF4, CREB5, ATF6B) by phosphorylation.
PRKCA/PRKCB/PRKCG activates ARAF/BRAF/RAF1.
NFKBIA dissociates from NFKB1/RELA.
The complex of CREB1 group + ATF2 induces expression of CXCL8 and PCNA.
JUN/FOS induces expression of MMP9.
TLR2 activates the complex of MYD88 + TIRAP.
The complex of MYD88 + TIRAP activates the complex of IRAK1 + IRAK4.
The complex of IRAK1 + IRAK4 activates TIRAP.
NFKB1/RELA induces expression of TNF and IL6.
IRAK4 activates TLR4 and TRAF6.
TRAF6 activates TAB1.
TLR3 activates TICAM1.
TICAM1 activates TRAF3.
TRAF3 activates TBK1.
MAP3K7 activates CHUK/IKBKB/IKBKG, MAP2K1/MAP2K2, MAP2K3/MAP2K6 and MAP2K4/MAP2K7 by phosphorylation.
CHUK/IKBKB/IKBKG phosphorylates NFKBIA.
MAP2K3/MAP2K6 activates MAPK14 group (MAPK14, MAPK13, MAPK11, MAPK12) by phosphorylation.
MAPK14 group activates MAPK10 group (MAPK10, MAPK9, MAPK8, JUN).
MAP2K1/MAP2K2 activates MAPK14 group and MAPK10/MAPK9/MAPK8 by phosphorylation.
MAPK10/MAPK9/MAPK8 activates SRC.
MAPK10/MAPK9/MAPK8 activates MAPK10 group by phosphorylation.
112650216 [IFNA] group (112650216 [IFNA], 112650218 [IFNA], 112650347 [IFNA], 112650391 [IFNA], 112650394 [IFNA], 112650424 [IFNA], 112650509 [IFNA], 112662614 [IFNA], 112662615 [IFNA], 112662616 [IFNA], 118350179 [IFNA], 118350181 [IFNA], 118350183 [IFNA], 118350222 [IFNA], 118350223 [IFNA], 118350228 [IFNA], 125756056 [IFNA], 125756057 [IFNA]) activates IFNAR1.
IFNAR1 indirectly activates the complex of STAT1 + STAT2 by phosphorylation.
The complex of STAT1 + STAT2 induces expression of MYD88.
RIGI activates MAVS.
MAVS activates TRAF3.
IFIH1 activates MAVS.
The complex of TBK1 + IKBKE activates IRF3/IRF7 by phosphorylation.
IRF3/IRF7 induces expression of 112650216 [IFNA] group and IFNB1.

## Genes
PIK3CD (112646871): phosphatidylinositol 4,5-bisphosphate 3-kinase catalytic subunit delta isoform isoform X5 [K00922; EC 2.7.1.153]
PIK3CB (112661215): phosphatidylinositol 4,5-bisphosphate 3-kinase catalytic subunit beta isoform [K00922; EC 2.7.1.153]
PIK3CA (112662621): phosphatidylinositol 4,5-bisphosphate 3-kinase catalytic subunit alpha isoform [K00922; EC 2.7.1.153]
MMP9 (112674054): matrix metalloproteinase-9 [K01403; EC 3.4.24.35]
APAF1 (112654697): apoptotic protease-activating factor 1 isoform X1 [K02084]
BAD (112659359): bcl2-associated agonist of cell death [K02158]
BAX (112645177): apoptosis regulator BAX [K02159]
BCL2 (112644027): apoptosis regulator Bcl-2 isoform X2 [K02161]
CASP3 (112675231): caspase-3 isoform X1 [K02187; EC 3.4.22.56]
CDK2 (112678040): cyclin-dependent kinase 2 isoform X1 [K02206; EC 2.7.11.22]
FADD (112663192): FAS-associated death domain protein isoform X1 [K02373]
NFKB1 (112644595): nuclear factor NF-kappa-B p105 subunit isoform X3 [K02580]
PIK3R3 (112642563): phosphatidylinositol 3-kinase regulatory subunit gamma isoform X1 [K02649]
PIK3R1 (112660199): phosphatidylinositol 3-kinase regulatory subunit alpha isoform X1 [K02649]
PIK3R2 (112666735): phosphatidylinositol 3-kinase regulatory subunit beta [K02649]
PRKCA (112652873): protein kinase C alpha type isoform X1 [K02677; EC 2.7.11.13]
HRAS (112663536): GTPase HRas isoform X1 [K02833]
SOS2 (112657995): son of sevenless homolog 2 isoform X1 [K03099]
SOS1 (112664493): son of sevenless homolog 1 isoform X1 [K03099]
TNF (112641287): tumor necrosis factor [K03156]
TRAF3 (112656934): TNF receptor-associated factor 3 isoform X1 [K03174]
TRAF6 (112663495): TNF receptor-associated factor 6 [K03175; EC 2.3.2.27]
ATP6AP1 (112668360): V-type H+-transporting ATPase S1 subunit [K03662]
GRB2 (112672798): growth factor receptor-bound protein 2 [K04364]
BRAF (112650991): serine/threonine-protein kinase B-raf isoform X5 [K04365; EC 2.7.11.1]
RAF1 (112661394): RAF proto-oncogene serine/threonine-protein kinase isoform X1 [K04366; EC 2.7.11.1]
MAP2K1 (112675721): dual specificity mitogen-activated protein kinase kinase 1 [K04368; EC 2.7.12.2]
MAP2K2 (112666294): dual specificity mitogen-activated protein kinase kinase 2 isoform X1 [K04369; EC 2.7.12.2]
MAPK3 (112640050): mitogen-activated protein kinase 3 isoform X1 [K04371; EC 2.7.11.24]
112669083: mitogen-activated protein kinase 3-like [K04371; EC 2.7.11.24]
MAPK1 (112677029): mitogen-activated protein kinase 1 [K04371; EC 2.7.11.24]
ATF4 (112667576): cyclic AMP-dependent transcription factor ATF-4 [K04374]
ELK1 (112673250): ETS domain-containing protein Elk-1 [K04375]
MYC (112662261): myc proto-oncogene protein [K04377]
FOS (112657374): protein c-Fos [K04379]
TGFBR2 (112668662): TGF-beta receptor type-2 isoform X2 [K04388; EC 2.7.11.30]
FASLG (112648603): tumor necrosis factor ligand superfamily member 6 [K04389]
FAS (112656223): tumor necrosis factor receptor superfamily member 6 isoform X2 [K04390]
CASP8 (112656364): caspase-8 isoform X1 [K04398; EC 3.4.22.61]
CASP9 (112659987): caspase-9 isoform X1 [K04399; EC 3.4.22.62]
CASP10 (112656355): caspase-10 [K04400; EC 3.4.22.63]
TAB1 (112667628): TGF-beta-activated kinase 1 and MAP3K7-binding protein 1 isoform X2 [K04403]
TAB2 (112644286): TGF-beta-activated kinase 1 and MAP3K7-binding protein 2 isoform X2 [K04404]
MAP3K1 (112659920): mitogen-activated protein kinase kinase kinase 1 isoform X1 [K04416; EC 2.7.11.25]
MAP3K7 (112658720): mitogen-activated protein kinase kinase kinase 7 isoform X1 [K04427; EC 2.7.11.25]
MAP2K4 (112647348): dual specificity mitogen-activated protein kinase kinase 4 isoform X1 [K04430; EC 2.7.12.2]
MAP2K7 (112666418): dual specificity mitogen-activated protein kinase kinase 7 isoform X1 [K04431; EC 2.7.12.2]
MAP2K3 (112647216): dual specificity mitogen-activated protein kinase kinase 3 [K04432; EC 2.7.12.2]
MAP2K6 (112652877): dual specificity mitogen-activated protein kinase kinase 6 isoform X1 [K04433; EC 2.7.12.2]
MAPK10 (112645941): mitogen-activated protein kinase 10 isoform X1 [K04440; EC 2.7.11.24]
MAPK9 (112659577): mitogen-activated protein kinase 9 isoform X1 [K04440; EC 2.7.11.24]
MAPK8 (112671968): mitogen-activated protein kinase 8 isoform X3 [K04440; EC 2.7.11.24]
MAPK14 (112641479): mitogen-activated protein kinase 14 isoform X1 [K04441; EC 2.7.11.24]
MAPK13 (112641481): mitogen-activated protein kinase 13 [K04441; EC 2.7.11.24]
MAPK11 (112665560): mitogen-activated protein kinase 11 isoform X3 [K04441; EC 2.7.11.24]
MAPK12 (112665622): mitogen-activated protein kinase 12 isoform X2 [K04441; EC 2.7.11.24]
NFATC1 (112643925): nuclear factor of activated T-cells, cytoplasmic 1 isoform X3 [K04446]
JAK2 (112644815): tyrosine-protein kinase JAK2 isoform X2 [K04447; EC 2.7.10.2]
JUN (112647115): transcription factor Jun [K04448]
ATF2 (112668134): cyclic AMP-dependent transcription factor ATF-2 isoform X1 [K04450]
TP53 (112647438): cellular tumor antigen p53 [K04451]
AKT2 (112645463): RAC-beta serine/threonine-protein kinase isoform X1 [K04456; EC 2.7.11.1]
AKT3 (112648737): RAC-gamma serine/threonine-protein kinase isoform X1 [K04456; EC 2.7.11.1]
AKT1 (112658031): RAC-alpha serine/threonine-protein kinase [K04456; EC 2.7.11.1]
CHUK (112672189): inhibitor of nuclear factor kappa-B kinase subunit alpha isoform X1 [K04467; EC 2.7.11.10]
CREBBP (112640446): CREB-binding protein isoform X2 [K04498; EC 2.3.1.48]
EP300 (112667202): histone acetyltransferase p300 isoform X1 [K04498; EC 2.3.1.48]
SMAD4 (112644105): mothers against decapentaplegic homolog 4 isoform X1 [K04501]
TGFBR1 (112649823): TGF-beta receptor type-1 isoform X1 [K04674; EC 2.7.11.30]
STAT3 (112654961): signal transducer and activator of transcription 3 isoform X1 [K04692]
112667429: BH3 interacting domain death agonist [K04726]
BID (118352478): BH3-interacting domain death agonist isoform X1 [K04726]
MYD88 (112668882): myeloid differentiation primary response protein MyD88 [K04729]
IRAK1 (112668372): LOW QUALITY PROTEIN: interleukin-1 receptor-associated kinase 1 [K04730; EC 2.7.11.1]
IRAK4 (112678201): interleukin-1 receptor-associated kinase 4 isoform X1 [K04733; EC 2.7.11.1]
NFKBIA (112657364): NF-kappa-B inhibitor alpha [K04734]
RELA (112659193): transcription factor p65 isoform X1 [K04735]
112671425: caspase-12 isoform X1 [K04741; EC 3.4.22.-]
PCNA (112673637): proliferating cell nuclear antigen isoform X1 [K04802]
IFNAR1 (112661621): interferon alpha/beta receptor 1 isoform X1 [K05130]
TLR3 (112675199): toll-like receptor 3 [K05401]
TIRAP (112671091): toll-interleukin 1 receptor (TIR) domain-containing adaptor protein [K05403]
IL6 (112670562): interleukin-6 [K05405]
TBK1 (112677914): serine/threonine-protein kinase TBK1 isoform X2 [K05410; EC 2.7.11.10]
IRF3 (112645138): interferon regulatory factor 3 isoform X1 [K05411]
112650216: interferon alpha [K05414]
112650218: interferon alpha [K05414]
112650347: interferon alpha [K05414]
112650391: interferon alpha [K05414]
112650394: interferon alpha [K05414]
112650424: interferon alpha [K05414]
112650509: interferon alpha [K05414]
112662614: interferon alpha [K05414]
112662615: interferon alpha [K05414]
112662616: interferon alpha [K05414]
118350179: interferon alpha [K05414]
118350181: interferon alpha [K05414]
118350183: interferon alpha [K05414]
118350222: interferon alpha [K05414]
118350223: interferon alpha [K05414]
118350228: interferon alpha [K05414]
125756056: interferon alpha [K05414]
125756057: interferon alpha [K05414]
IFNB1 (112650215): interferon beta [K05415]
SRC (112673919): proto-oncogene tyrosine-protein kinase Src isoform X1 [K05704; EC 2.7.10.2]
TICAM1 (112666319): TIR domain-containing adapter molecule 1 [K05842]
CREB1 (112656471): cyclic AMP-responsive element-binding protein 1 isoform X1 [K05870]
PTK2B (112669698): protein-tyrosine kinase 2-beta isoform X1 [K05871; EC 2.7.10.2]
HSPG2 (112660444): basement membrane-specific heparan sulfate proteoglycan core protein isoform X1 [K06255]
RB1 (112678896): retinoblastoma-associated protein isoform X2 [K06618]
E2F3 (112657478): transcription factor E2F3 isoform X3 [K06620]
CDKN1A (112641497): cyclin-dependent kinase inhibitor 1 [K06625]
CCNE1 (112645606): G1/S-specific cyclin-E1 [K06626]
CCNE2 (112650816): G1/S-specific cyclin-E2 isoform X1 [K06626]
CCNA2 (112642738): cyclin-A2 [K06627]
CCNA1 (112669397): cyclin-A1 isoform X1 [K06627]
IKBKB (112656000): inhibitor of nuclear factor kappa-B kinase subunit beta isoform X2 [K07209; EC 2.7.11.10]
IKBKG (112668352): NF-kappa-B essential modulator isoform X6 [K07210]
IKBKE (112643194): inhibitor of nuclear factor kappa-B kinase subunit epsilon isoform X3 [K07211; EC 2.7.11.10]
KRAS (112665533): GTPase KRas isoform X1 [K07827]
NRAS (112664166): GTPase NRas [K07828]
112653556: cytochrome c [K08738]
112670591: cytochrome c [K08738]
112678206: cytochrome c [K08738]
ARAF (112673245): serine/threonine-protein kinase A-Raf [K08845; EC 2.7.11.1]
CREB5 (112670641): cyclic AMP-responsive element-binding protein 5 isoform X1 [K09047]
CREB3L4 (112647736): cyclic AMP-responsive element-binding protein 3-like protein 4 [K09048]
CREB3 (112650165): cyclic AMP-responsive element-binding protein 3 isoform X1 [K09048]
CREB3L1 (112663293): cyclic AMP-responsive element-binding protein 3-like protein 1 isoform X1 [K09048]
CREB3L3 (112666968): cyclic AMP-responsive element-binding protein 3-like protein 3 [K09048]
CREB3L2 (112670436): cyclic AMP-responsive element-binding protein 3-like protein 2 [K09048]
ATF6B (112641337): cyclic AMP-dependent transcription factor ATF-6 beta isoform X1 [K09049]
E2F2 (112660192): transcription factor E2F2 [K09389]
IRF7 (112663568): interferon regulatory factor 7 isoform X1 [K09447]
CXCL8 (112652282): interleukin-8 [K10030]
DDB2 (112663311): DNA damage-binding protein 2 isoform X2 [K10140]
TLR2 (112654591): toll-like receptor 2 isoform X2 [K10159]
TLR4 (112650004): toll-like receptor 4 isoform X1 [K10160]
DDB1 (112659550): DNA damage-binding protein 1 [K10610]
JAK1 (112647170): tyrosine-protein kinase JAK1 [K11217; EC 2.7.10.2]
JAK3 (112666727): tyrosine-protein kinase JAK3 isoform X1 [K11218; EC 2.7.10.2]
TYK2 (112666499): non-receptor tyrosine-protein kinase TYK2 isoform X1 [K11219; EC 2.7.10.2]
STAT1 (112656324): signal transducer and activator of transcription 1-alpha/beta [K11220]
STAT2 (112678012): signal transducer and activator of transcription 2 isoform X1 [K11221]
STAT4 (112656334): signal transducer and activator of transcription 4 isoform X1 [K11222]
112655519: signal transducer and activator of transcription 5A isoform X1 [K11223]
112655520: signal transducer and activator of transcription 5B isoform X1 [K11224]
STAT6 (112677992): signal transducer and activator of transcription 6 [K11225]
DDX3X (112673171): ATP-dependent RNA helicase DDX3X isoform X1 [K11594; EC 5.6.2.7]
EGR2 (112651213): E3 SUMO-protein ligase EGR2 isoform X2 [K12496]
EGR3 (112669752): early growth response protein 3 isoform X2 [K12497]
RIGI (112649835): antiviral innate immune response receptor RIG-I [K12646; EC 5.6.2.6]
IFIH1 (112674675): interferon-induced helicase C domain-containing protein 1 [K12647; EC 5.6.2.6]
MAVS (112673652): mitochondrial antiviral-signaling protein [K12648]
TGFB1 (112645426): transforming growth factor beta-1 proprotein isoform X1 [K13375]
TGFB2 (112643136): transforming growth factor beta-2 proprotein isoform X1 [K13376]
TGFB3 (112657820): transforming growth factor beta-3 proprotein [K13377]
SLC10A1 (112657009): solute carrier family 10 (sodium/bile acid cotransporter), member 1 [K14341]
112654613: voltage-dependent anion-selective channel protein 3-like [K15041]
VDAC3 (112656506): voltage-dependent anion-selective channel protein 3 isoform X2 [K15041]
112673224: voltage-dependent anion-selective channel protein 3-like [K15041]
112654641: LOW QUALITY PROTEIN: 14-3-3 protein zeta/delta-like [K16197]
112661372: 14-3-3 protein zeta/delta-like [K16197]
YWHAZ (112661983): 14-3-3 protein zeta/delta [K16197]
YWHAQ (112664855): 14-3-3 protein theta [K16197]
112665948: 14-3-3 protein zeta/delta-like [K16197]
112671427: 14-3-3 protein theta-like [K16197]
112671739: 14-3-3 protein theta-like [K16197]
YWHAB (112674006): 14-3-3 protein beta/alpha [K16197]
NFATC2 (112674125): nuclear factor of activated T-cells, cytoplasmic 2 isoform X1 [K17332]
NFATC3 (112646526): nuclear factor of activated T-cells, cytoplasmic 3 isoform X1 [K17333]
NFATC4 (112657258): nuclear factor of activated T-cells, cytoplasmic 4 isoform X1 [K17334]
E2F1 (112673817): transcription factor E2F1 isoform X2 [K17454]
PRKCB (112640230): protein kinase C beta type isoform X1 [K19662; EC 2.7.11.13]
PRKCG (112645036): protein kinase C gamma type [K19663; EC 2.7.11.13]
SMAD3 (112675712): mothers against decapentaplegic homolog 3 isoform X1 [K23605]
